Gut microbiome atlas model msp_0258: Drug metabolism - other enzymes
Organism: Firmicutes bacterium CAG:102 (metagenomic species pangenome msp_0258)
11 reactions.
The model file names no subsystems; reactions are grouped by the subsystem or pathway that their identifiers have in BiGG, VMH, KEGG or MetaCyc, so a group may be only a fragment of its pathway.

1. 5'-deoxy-5-fluorocytidine aminohydrolase (rxn11749), EC 3.5.4.5
   NH3 + Doxifluridine => H2O + H+ + 5'-Deoxy-5-fluorocytidine  (cytosol)

2. alpha-fluoro-beta-ureidopropionic acid amidohydrolase (rxn11756), EC 3.5.1.6
   H2O + 2 H+ + 2-Fluoro-3-ureidopropionic acid => CO2 + NH3 + alpha-Fluoro-beta-alanine  (cytosol)

3. 5-fluorouridine:phosphate alpha-D-ribosyltransferase (rxn11757), EC 2.4.2.3
   Ribose 1-phosphate + 5-FU <=> Phosphate + H+ + 5-Fluorouridine  (cytosol)

4. ATP:5-fluorouridine 5'-phosphotransferase (rxn11760), EC 2.7.1.48
   ATP + 5-Fluorouridine <=> ADP + 5-Fluorouridine monophosphate  (cytosol)

5. 5-fluorouridine monophosphate:diphosphate (rxn11759), EC 2.4.2.10
   PRPP + 5-FU => PPi + 5-Fluorouridine monophosphate  (cytosol)

6. ATP:5-fluorodeoxyuridine 5'-phosphotransferase (rxn11761), EC 2.7.1.21
   ATP + Floxuridine => ADP + 5-Fluorodeoxyuridine monophosphate  (cytosol)

7. 6-thioinosine 5'-monophosphate:diphosphate (rxn11765), EC 2.4.2.8
   PRPP + Mercaptopurine <=> PPi + 6-Thioinosine 5'-monophosphate  (cytosol)

8. 6-thioinosine 5'-monophosphate:NAD+ oxidoreductase (rxn11768), EC 1.1.1.205
   H2O + NAD + 6-Thioinosine 5'-monophosphate <=> NADH + H+ + 6-Thioxanthine 5'-monophosphate  (cytosol)

9. 6-methylthiopurine 5'-monophosphate ribonucleotide:diphosphate (rxn11766), EC 2.4.2.8
   PRPP + 6-Methylmercaptopurine => PPi + 6-Methylthioinosine-5'-monophosphate  (cytosol)

10. 6-thioguanosine monophosphate:diphosphate (rxn11773), EC 2.4.2.8
   PRPP + Thioguanine <=> PPi + 6-Thioguanosine monophosphate  (cytosol)

11. 6-thioxanthine 5'-monophosphate:L-glutamine amido-ligase (rxn11772), EC 6.3.5.2
   PPi + AMP + L-Glutamate + H+ + 6-Thioguanosine monophosphate => H2O + ATP + L-Glutamine + 6-Thioxanthine 5'-monophosphate  (cytosol)